Selenocompound metabolism in Prevotella bivia DSM 20514
Subsystem of 868129.3 (emmamglass/bacterialvaginosis_interactions), a genome-scale metabolic model of Prevotella bivia DSM 20514. It holds 6 reactions and 15 genes.
The model file names no subsystems; reactions are grouped by the subsystem or pathway that their identifiers have in BiGG, VMH, KEGG or MetaCyc, so a group may be only a fragment of its pathway.
Identifiers like aar:Acear_2132 are KEGG genes, often of other species, which seem to stand in for this genome's matching genes.

reaction | equation | compartment | EC | gene rule | PMID
rxn23129_c: ATP:selenate adenylyltransferase | Selenate + ATP <-> PPi + Adenylylselenate | cytosol | 2.7.7.4 | aar:Acear_2132 or bbt:BBta_6984 or azc:AZC_0928 or swd:Swoo_1687 or gxy:GLX_06220 or geo:Geob_1441 or labr:CHH27_00610 or brc:BCCGELA001_32535 | -
rxn32752_c: Hydrogen selenide:NADP+ oxidoreductase | Selenite + 3 NADPH + 4 H+ <-> Selenide + 3 H2O + 3 NADP | cytosol | 1.8.1.-, 1.8.1.9 | mkr:MKOR_10210 or mhad:B586_16720 or tnr:Thena_0898 or pdn:HMPREF9137_1214 | -
rxn27531_c: Selenide,Water Dikinase | H2O + ATP + Selenide <-> Selenophosphate + Phosphate + AMP + H+ | cytosol | 2.7.9.3 | msq:BKP64_05535 | -
rxn16213_c: methaneselenol:NADP+ oxidoreductase | Methylselenic acid + 2 NADPH + 3 H+ <-> Methaneselenol + 2 H2O + 2 NADP | cytosol | 1.8.1.9 | mkr:MKOR_10210 or mhad:B586_16720 or tnr:Thena_0898 or pdn:HMPREF9137_1214 | -
rxn03379_c: Selenocystathionine L-homocysteine-lyase (deaminating) | Selenocystathionine + H2O <-> NH3 + Pyruvate + Selenohomocysteine | cytosol | 4.4.1.8 | pit:PIN17_A0842 | -
rxn16206_c: 5-methyltetrahydropteroyltri-L-glutamate:L-selenohomocysteine Se-methyltransferase | 5-Methyltetrahydropteroyltri-L-glutamate + Selenohomocysteine <-> Tetrahydropteroyltri-L-glutamate + Selenomethionine | cytosol | 2.1.1.13, 2.1.1.14 | daa:AKL17_2636 | -

Genes: aar:Acear_2132, bbt:BBta_6984, azc:AZC_0928, swd:Swoo_1687, gxy:GLX_06220, geo:Geob_1441, labr:CHH27_00610, brc:BCCGELA001_32535, daa:AKL17_2636, mkr:MKOR_10210, mhad:B586_16720, tnr:Thena_0898, pdn:HMPREF9137_1214, msq:BKP64_05535, pit:PIN17_A0842